Lreu_ATCC53608 (Lactobacillus_reuteri_MM41A_GEM): Nucleotide Salvage Pathway
Organism: Limosilactobacillus reuteri
82 reactions and 73 genes.
The model file names no subsystems; reactions are grouped by the subsystem or pathway that their identifiers have in BiGG, VMH, KEGG or MetaCyc, so a group may be only a fragment of its pathway.

1. Adenylate kinase, EC 2.7.4.3
   AMP + ATP <=> 2 ADP  (cytosol)
   Genes: LRATCC53608_RS02715
   Rhea 12973, 12974; KEGG R00127; MetaNetX MNXR95450

2. Adentylate kinase (GTP), EC 2.7.4.10, 2.7.4.4
   AMP + GTP <=> ADP + GDP  (cytosol)
   Genes: LRATCC53608_RS02715
   Rhea 29863, 29864; MetaNetX MNXR95452

3. Adentylate kinase (ITP)
   AMP + ITP <=> ADP + IDP  (cytosol)
   Genes: LRATCC53608_RS02715
   Rhea 29867, 29868; MetaNetX MNXR95453

4. ADPribose diphosphatase, EC 3.6.1.13
   ADPribose + H2O => AMP + 2 H+ + Alpha-D-Ribose 5-phosphate  (cytosol)
   Genes: (LRATCC53608_RS06545 or LLMG_RS10755_missing) or (lp_1790_missing or lp_2762_missing or LRATCC53608_RS06545)
   MetaNetX MNXR95480

5. Ap4A synthetase, EC 2.7.7.-
   2 ATP + H+ => P1,P4-Bis(5'-adenosyl) tetraphosphate + Diphosphate  (cytosol)
   Genes: LRATCC53608_RS08555
   Rhea 34935, 34936; MetaNetX MNXR95858

6. bis(5'-nucleosyl)-tetraphosphatase, EC 3.6.1.41
   P1,P4-Bis(5'-adenosyl) tetraphosphate + H2O => 2 ADP + 2 H+  (cytosol)
   Genes: LRATCC53608_RS04315
   Rhea 24252, 24253; KEGG R00125; MetaNetX MNXR95856

7. Cytosine deaminase, EC 3.5.4.1
   Cytosine + H2O + H+ => Ammonium + Uracil  (cytosol)
   Genes: LRATCC53608_RS08180 or LRATCC53608_RS08620
   Rhea 20605, 20606; KEGG R00974; MetaNetX MNXR96927

8. Dihydrouracil dehydrogenase (NAD), EC 1.3.1.1
   5,6-dihydrouracil + NAD+ <=> H+ + NADH + Uracil  (cytosol)
   Genes: LRATCC53608_RS09360 and b2146_missing
   Rhea 20189, 20190; KEGG R00977; MetaNetX MNXR97816

9. Deoxyuridine phosphorylase, EC 2.4.2.1, 2.4.2.2, 2.4.2.3, 2.4.2.4
   Deoxyuridine + Phosphate <=> 2-Deoxy-D-ribose 1-phosphate + Uracil  (cytosol)
   Genes: LRATCC53608_RS09420 or LRATCC53608_RS09415
   Rhea 22824, 22825; KEGG R02484; MetaNetX MNXR97818

10. Purine-nucleoside phosphorylase (Deoxyadenosine), EC 2.4.2.1
   Deoxyadenosine + Phosphate <=> 2-Deoxy-D-ribose 1-phosphate + Adenine  (cytosol)
   Genes: LRATCC53608_RS09415
   Rhea 27742, 27743; KEGG R02557; MetaNetX MNXR103344

11. Purine-nucleoside phosphorylase (Deoxyguanosine), EC 2.4.2.1, 2.4.2.4
   Deoxyguanosine + Phosphate <=> 2-Deoxy-D-ribose 1-phosphate + Guanine  (cytosol)
   Genes: b2407_missing or LRATCC53608_RS09415
   Rhea 27738, 27739; KEGG R01969; MetaNetX MNXR103346

12. Purine-nucleoside phosphorylase (Deoxyinosine), EC 2.4.2.1, 2.4.2.4
   Deoxyinosine + Phosphate <=> 2-Deoxy-D-ribose 1-phosphate + Hypoxanthine  (cytosol)
   Genes: LRATCC53608_RS09415 or b2407_missing
   Rhea 27750, 27751; KEGG R02748; MetaNetX MNXR103348

13. Thymidine phosphorylase, EC 2.4.2.2, 2.4.2.4
   Phosphate + Thymidine <=> 2-Deoxy-D-ribose 1-phosphate + Thymine  (cytosol)
   Genes: LRATCC53608_RS09420
   Rhea 16037, 16038; KEGG R01570; MetaNetX MNXR104887

14. Hypoxanthine phosphoribosyltransferase (Hypoxanthine), EC 2.4.2.8
   Hypoxanthine + 5-Phospho-alpha-D-ribose 1-diphosphate => IMP + Diphosphate  (cytosol)
   Genes: (LLMG_RS05050_missing or LRATCC53608_RS08575) or (b0238_missing or LRATCC53608_RS09520)
   Rhea 17973, 17974; KEGG R01132; MetaNetX MNXR100752

15. Purine-nucleoside phosphorylase (Inosine), EC 2.4.2.1, 2.4.2.15
   Inosine + Phosphate <=> Hypoxanthine + Alpha-D-Ribose 1-phosphate  (cytosol)
   Genes: b2407_missing or LRATCC53608_RS09415
   Rhea 27646, 27647; KEGG R01863; MetaNetX MNXR103347

16. Purine-nucleoside phosphorylase (Adenosine), EC 2.4.2.1
   Adenosine + Phosphate <=> Adenine + Alpha-D-Ribose 1-phosphate  (cytosol)
   Genes: LRATCC53608_RS09415
   Rhea 27642, 27643; KEGG R01561; MetaNetX MNXR103343

17. Adenine phosphoribosyltransferase, EC 2.4.2.7, 2.4.2.8
   Adenine + 5-Phospho-alpha-D-ribose 1-diphosphate => AMP + Diphosphate  (cytosol)
   Genes: LRATCC53608_RS06220 or (LRATCC53608_RS08575 or LRATCC53608_RS09520)
   Rhea 16609, 16610; KEGG R00190; MetaNetX MNXR95482

18. Purine-nucleoside phosphorylase (Guanosine), EC 2.4.2.1, 2.4.2.15
   Guanosine + Phosphate <=> Guanine + Alpha-D-Ribose 1-phosphate  (cytosol)
   Genes: b2407_missing or LRATCC53608_RS09415
   Rhea 13233, 13234; KEGG R02147; MetaNetX MNXR103345

19. Guanine phosphoribosyltransferase, EC 2.4.2.22, 2.4.2.7, 2.4.2.8
   Guanine + 5-Phospho-alpha-D-ribose 1-diphosphate => GMP + Diphosphate  (cytosol)
   Genes: (LLMG_RS05050_missing or LRATCC53608_RS08575) or (LRATCC53608_RS09520 or b0238_missing)
   Rhea 25424, 25425; KEGG R01229; MetaNetX MNXR100409

20. Guanylate kinase (GMP:ATP), EC 2.7.4.8
   ATP + GMP <=> ADP + GDP  (cytosol)
   Genes: LRATCC53608_RS04130 or LRATCC53608_RS01950
   Rhea 20780, 20781; KEGG R00332; MetaNetX MNXR100144

21. 5'-nucleotidase (GMP), EC 3.1.3.5
   GMP + H2O => Guanosine + Phosphate  (cytosol)
   Genes: b2361_missing or b2744_missing or b3399_missing or LRATCC53608_RS06875
   Rhea 27714, 27715; KEGG R01227; MetaNetX MNXR100381

22. Purine-nucleoside phosphorylase (Xanthosine), EC 2.4.2.-, 2.4.2.1
   Phosphate + Xanthosine <=> Alpha-D-Ribose 1-phosphate + Xanthine  (cytosol)
   Genes: LRATCC53608_RS09415
   Rhea 27638, 27639; KEGG R02297; MetaNetX MNXR103349

23. pyrimidine-nucleoside phosphorylase (uracil), EC 2.4.2.2, 2.4.2.3
   Phosphate + Uridine <=> Alpha-D-Ribose 1-phosphate + Uracil  (cytosol)
   Genes: LRATCC53608_RS09420

24. Uracil phosphoribosyltransferase, EC 2.4.2.9
   5-Phospho-alpha-D-ribose 1-diphosphate + Uracil => Diphosphate + UMP  (cytosol)
   Genes: LRATCC53608_RS07420
   Rhea 13017, 13018; KEGG R00966; MetaNetX MNXR105142

25. 5'-nucleotidase (UMP), EC 3.1.3.5
   H2O + UMP => Phosphate + Uridine  (cytosol)
   Genes: b4374_missing or b2744_missing or LRATCC53608_RS06875
   Rhea 29359, 29360; KEGG R00963; MetaNetX MNXR102032

26. Uridine kinase  ATPUridine, EC 2.7.1.213, 2.7.1.48
   ATP + Uridine => ADP + H+ + UMP  (cytosol)
   Genes: LRATCC53608_RS03925
   Rhea 16825, 16826; KEGG R00964; MetaNetX MNXR105162

27. UMP kinase, EC 2.7.4.14, 2.7.4.22, 2.7.4.4
   ATP + UMP => ADP + UDP  (cytosol)
   Genes: LRATCC53608_RS05790 or LRATCC53608_RS06150
   Rhea 24400, 24401; KEGG R00158; MetaNetX MNXR105118

28. Uridine kinase (GTP:Uridine), EC 2.7.1.48
   GTP + Uridine => GDP + H+ + UMP  (cytosol)
   Genes: LRATCC53608_RS03925
   Rhea 27650, 27651; KEGG R00968; MetaNetX MNXR105163

29. Xanthine phosphoribosyltransferase, EC 2.4.2.22, 2.4.2.8
   5-Phospho-alpha-D-ribose 1-diphosphate + Xanthine => Diphosphate + Xanthosine 5'-phosphate  (cytosol)
   Genes: LRATCC53608_RS02800
   Rhea 10800, 10801; KEGG R02142; MetaNetX MNXR105243

30. Cytidylate kinase (CMP), EC 2.7.4.14, 2.7.4.25
   ATP + CMP <=> ADP + CDP  (cytosol)
   Genes: LRATCC53608_RS05790
   Rhea 11600, 11601; KEGG R00512; MetaNetX MNXR97047

31. Nucleoside-diphosphate kinase (ATP:CDP), EC 2.7.4.6
   ATP + CDP <=> ADP + CTP  (cytosol)
   Genes: LRATCC53608_RS05845 or (LRATCC53608_RS08905 or LRATCC53608_RS02715)
   Rhea 25237, 25238; KEGG R00570; MetaNetX MNXR101936

32. Nucleoside-triphosphatase (CTP), EC 3.6.1.15, 3.6.1.5
   CTP + H2O => CDP + H+ + Phosphate  (cytosol)
   Genes: LRATCC53608_RS04170
   Rhea 29387, 29388; KEGG R00569; MetaNetX MNXR102045

33. Ribonucleoside-diphosphate reductase (CDP), EC 1.17.4.1
   CDP + Reduced thioredoxin => DCDP + H2O + Oxidized thioredoxin  (cytosol)
   Genes: LRATCC53608_RS08190 and LRATCC53608_RS08195
   KEGG R02024; MetaNetX MNXR104064

34. Cytidylate kinase (dCMP), EC 2.7.4.13, 2.7.4.14, 2.7.4.25
   ATP + DCMP <=> ADP + DCDP  (cytosol)
   Genes: LRATCC53608_RS05790
   Rhea 25094, 25095; KEGG R01665; MetaNetX MNXR97053

35. Nucleoside-diphosphate kinase (ATP:dCDP), EC 2.7.4.6
   ATP + DCDP <=> ADP + DCTP  (cytosol)
   Genes: LRATCC53608_RS02715 or LRATCC53608_RS08905
   Rhea 27678, 27679; KEGG R02326; MetaNetX MNXR101939

36. Ribonucleoside-diphosphate reductase (CDP) (glutaredoxin)
   CDP + Glutaredoxin (reduced) => DCDP + Glutaredoxin (oxidized) + H2O  (cytosol)
   Genes: (LRATCC53608_RS08195 and LRATCC53608_RS08190 and b1064_missing) or (b0849_missing and LRATCC53608_RS08195 and LRATCC53608_RS08190) or (LRATCC53608_RS08195 and LRATCC53608_RS08190 and b3610_missing) or (LRATCC53608_RS08195 and LRATCC53608_RS08190 and b1654_missing)
   MetaNetX MNXR104065

37. Ribonucleoside triphosphate reductase  CTP, EC 1.17.4.2
   CTP + Reduced thioredoxin => DCTP + H2O + Oxidized thioredoxin  (cytosol)
   Genes: ((LLMG_RS07755_missing or LRATCC53608_RS03425) or (LRATCC53608_RS01310 or LRATCC53608_RS03425)) or (LRATCC53608_RS03425 or LRATCC53608_RS05280 or LRATCC53608_RS01310)
   KEGG R02022; MetaNetX MNXR104076

38. Ribonucleoside-triphosphate reductase (CTP) (flavodoxin)
   CTP + 2 Flavodoxin reduced + 2 H+ => DCTP + 2 Flavodoxin semi oxidized + H2O  (cytosol)
   Genes: (b2895_missing and LRATCC53608_RS03425) or (LRATCC53608_RS03425 and b3924_missing and b0684_missing and LRATCC53608_RS03430) or (LRATCC53608_RS03425 and b3924_missing and b2895_missing and LRATCC53608_RS03430) or (b0684_missing and LRATCC53608_RS03425)
   MetaNetX MNXR104078

39. Deoxyadenosine deaminase, EC 3.5.4.4
   Deoxyadenosine + H2O + H+ => Deoxyinosine + Ammonium  (cytosol)
   Genes: LRATCC53608_RS08180
   Rhea 28190, 28191; KEGG R02556; MetaNetX MNXR97076

40. Deoxyadenylate kinase, EC 2.7.4.11, 2.7.4.13, 2.7.4.3
   ATP + DAMP <=> ADP + DADP  (cytosol)
   Genes: LRATCC53608_RS02715
   Rhea 23100, 23101; KEGG R01547; MetaNetX MNXR96117

41. Nucleoside-diphosphate kinase (ATP:dADP), EC 2.7.4.6
   ATP + DADP <=> ADP + DATP  (cytosol)
   Genes: LRATCC53608_RS02715 or LRATCC53608_RS08905
   Rhea 27674, 27675; KEGG R01137; MetaNetX MNXR101940

42. deoxycytidine deaminase, EC 3.5.4.5
   Deoxycytidine + H2O + H+ => Deoxyuridine + Ammonium  (cytosol)
   Genes: LRATCC53608_RS06305
   Rhea 13433, 13434; KEGG R02485; MetaNetX MNXR97207

43. Deoxyuridine kinase (ATP:Deoxyuridine), EC 2.7.1.145, 2.7.1.21
   ATP + Deoxyuridine => ADP + DUMP + H+  (cytosol)
   Genes: LRATCC53608_RS07445
   Rhea 28206, 28207; KEGG R02099; MetaNetX MNXR97817

44. Thymidylate synthase, EC 2.1.1.45
   DUMP + 5,10-Methylenetetrahydrofolate => 7,8-Dihydrofolate + DTMP  (cytosol)
   Genes: LRATCC53608_RS05755
   Rhea 12104, 12105; KEGG R02101; MetaNetX MNXR104889

45. DTMP kinase, EC 2.7.4.12, 2.7.4.13, 2.7.4.9
   ATP + DTMP <=> ADP + DTDP  (cytosol)
   Genes: LRATCC53608_RS08150
   Rhea 13517, 13518; KEGG R02094; MetaNetX MNXR97804

46. Nucleoside-diphosphate kinase (ATP:dTDP), EC 2.7.4.6
   ATP + DTDP <=> ADP + DTTP  (cytosol)
   Genes: LRATCC53608_RS02715 or LRATCC53608_RS08905
   Rhea 27682, 27683; KEGG R02093; MetaNetX MNXR101937

47. Uridylate kinase (dUMP), EC 2.7.4.13, 2.7.4.4, 2.7.4.9
   ATP + DUMP => ADP + DUDP  (cytosol)
   Genes: LRATCC53608_RS06150 or LRATCC53608_RS05790
   Rhea 30655, 30656; KEGG R02098; MetaNetX MNXR105160

48. Nucleoside-diphosphate kinase (ATP:dUDP), EC 2.7.4.6
   ATP + DUDP <=> ADP + DUTP  (cytosol)
   Genes: LRATCC53608_RS02715 or LRATCC53608_RS08905
   Rhea 28582, 28583; KEGG R02331; MetaNetX MNXR101938

49. DUTP diphosphatase, EC 3.6.1.-, 3.6.1.23, 3.6.1.9
   DUTP + H2O => DUMP + H+ + Diphosphate  (cytosol)
   Genes: LLMG_RS04195_missing or LRATCC53608_RS08340
   Rhea 10248, 10249; KEGG R02100; MetaNetX MNXR97822

50. Deoxyguanylate kinase (dGMP:ATP), EC 2.7.4.12, 2.7.4.13, 2.7.4.8
   ATP + DGMP <=> ADP + DGDP  (cytosol)
   Genes: LRATCC53608_RS04130
   Rhea 12697, 12698; KEGG R02090; MetaNetX MNXR97320

51. Nucleoside-diphosphate kinase (ATP:dGDP), EC 2.7.4.6
   ATP + DGDP <=> ADP + DGTP  (cytosol)
   Genes: LRATCC53608_RS02715 or LRATCC53608_RS08905
   Rhea 27690, 27691; KEGG R01857; MetaNetX MNXR96118

52. Malonic semialdehyde reductase, EC 1.1.1.-, 1.1.1.298
   H+ + Malonate semialdehyde + NADPH => 3-Hydroxypropanoate + NADP+  (cytosol)
   Genes: b1008_missing or LRATCC53608_RS06230
   Rhea 26438, 26439; KEGG R09289; MetaNetX MNXR101737

53. Nucleoside-diphosphate kinase (ATP:GDP), EC 2.7.4.6
   ATP + GDP <=> ADP + GTP  (cytosol)
   Genes: LRATCC53608_RS05845 or (LRATCC53608_RS02715 or LRATCC53608_RS08905)
   Rhea 27686, 27687; KEGG R00330; MetaNetX MNXR96119

54. Nucleoside-diphosphate kinase (ATP:UDP), EC 2.7.4.6
   ATP + UDP <=> ADP + UTP  (cytosol)
   Genes: LRATCC53608_RS02715 or LRATCC53608_RS08905
   Rhea 25098, 25099; KEGG R00156; MetaNetX MNXR101935

55. Ribonucleoside triphosphate reductase  UTP, EC 1.17.4.2
   Reduced thioredoxin + UTP => DUTP + H2O + Oxidized thioredoxin  (cytosol)
   Genes: ((LLMG_RS07755_missing or LRATCC53608_RS03425) or (LRATCC53608_RS01310 or LRATCC53608_RS03425)) or (LRATCC53608_RS03425 or LRATCC53608_RS05280 or LRATCC53608_RS01310)
   KEGG R02023; MetaNetX MNXR104079

56. Ribonucleoside-triphosphate reductase (UTP) (flavodoxin)
   2 Flavodoxin reduced + 2 H+ + UTP => DUTP + 2 Flavodoxin semi oxidized + H2O  (cytosol)
   Genes: (b0684_missing and LRATCC53608_RS03425) or (LRATCC53608_RS03425 and b3924_missing and b0684_missing and LRATCC53608_RS03430) or (LRATCC53608_RS03425 and b3924_missing and b2895_missing and LRATCC53608_RS03430) or (b2895_missing and LRATCC53608_RS03425)
   MetaNetX MNXR104081

57. Nicotinate-nucleotide adenylyltransferase, EC 2.7.7.1, 2.7.7.18
   ATP + H+ + Nicotinate D-ribonucleotide => Deamino-NAD+ + Diphosphate  (cytosol)
   Genes: LLMG_RS01240_missing or LRATCC53608_RS03825
   Rhea 22860, 22861; KEGG R03005; MetaNetX MNXR101978

58. 5'-nucleotidase (CMP), EC 3.1.3.5, 3.1.3.91
   CMP + H2O => Cytidine + Phosphate  (cytosol)
   Genes: b2744_missing or LRATCC53608_RS06875
   Rhea 29367, 29368; KEGG R00511; MetaNetX MNXR102034

59. cytidine deaminase, EC 3.5.4.5
   Cytidine + H2O + H+ => Ammonium + Uridine  (cytosol)
   Genes: LRATCC53608_RS06305
   Rhea 16069, 16070; KEGG R01878; MetaNetX MNXR97039

60. ATP:cytidine 5'-phosphotransferase, EC 2.7.1.213, 2.7.1.48
   ATP + Cytidine => ADP + CMP + H+  (cytosol)
   Genes: LRATCC53608_RS03925
   Rhea 24674, 24675; KEGG R00513; MetaNetX MNXR97041

61. Cytidine kinase (GTP), EC 2.7.1.213, 2.7.1.48
   Cytidine + GTP => CMP + GDP + H+  (cytosol)
   Genes: LRATCC53608_RS03925
   Rhea 28162, 28163; KEGG R00517; MetaNetX MNXR97042

62. 5'-nucleotidase (AMP), EC 3.1.3.5
   AMP + H2O => Adenosine + Phosphate  (cytosol)
   Genes: b3399_missing or b2744_missing or b2361_missing or LRATCC53608_RS06875
   Rhea 29375, 29376; KEGG R00183; MetaNetX MNXR102037

63. Adenosine deaminase, EC 3.5.4.4
   Adenosine + H2O + H+ => Inosine + Ammonium  (cytosol)
   Genes: LRATCC53608_RS08180 or LLMG_RS01565_missing
   Rhea 24408, 24409; KEGG R01560; MetaNetX MNXR95432

64. Inosine hydrolase, EC 3.2.2.1, 3.2.2.2, 3.2.2.8
   H2O + Inosine => Hypoxanthine + D-Ribose  (cytosol)
   Genes: LRATCC53608_RS01845 or lp_2825_missing or LRATCC53608_RS09475
   Rhea 16657, 16658; KEGG R01770; MetaNetX MNXR100844

65. Adenosine kinase, EC 2.7.1.20, 2.7.1.74
   Adenosine + ATP => ADP + AMP + H+  (cytosol)
   Genes: LRATCC53608_RS02715
   Rhea 20824, 20825; KEGG R00185; MetaNetX MNXR95456

66. Nucleoside-triphosphatase (ITP), EC 3.6.1.-, 3.6.1.5
   H2O + ITP => H+ + IDP + Phosphate  (cytosol)
   Genes: LRATCC53608_RS04170 or b4394_missing
   Rhea 28330, 28331; KEGG R00719; MetaNetX MNXR100892

67. Nucleoside-triphosphatase (GTP), EC 3.6.1.15, 3.6.1.5, 3.6.5.1, 3.6.5.2, 3.6.5.3, 3.6.5.4, 3.6.5.5, 3.6.5.6
   GTP + H2O => GDP + H+ + Phosphate  (cytosol)
   Genes: b3590_missing or b2918_missing or b4352_missing or LRATCC53608_RS04170 or b2727_missing or b2173_missing or LRATCC53608_RS02000
   Rhea 19669, 19670; KEGG R00335; MetaNetX MNXR102043

68. Nucleoside triphosphate pyrophosphorylase (ditp), EC 3.6.1.-, 3.6.1.66
   DITP(4-) + H2O => DIMP + H+ + Diphosphate  (cytosol)
   Genes: LRATCC53608_RS06980
   Rhea 28342, 28343; KEGG R03531; MetaNetX MNXR102050

69. Nucleoside triphosphate pyrophosphorylase (xtp), EC 3.6.1.-, 3.6.1.66
   H2O + XTP => H+ + Diphosphate + Xanthosine 5'-phosphate  (cytosol)
   Genes: LRATCC53608_RS06980
   Rhea 28610, 28611; KEGG R02720; MetaNetX MNXR102051

70. Nucleoside triphosphate pyrophosphorylase (itp), EC 3.6.1.-, 3.6.1.8, 3.6.1.9
   H2O + ITP => H+ + IMP + Diphosphate  (cytosol)
   Genes: LRATCC53608_RS06980
   Rhea 29399, 29400; KEGG R00720; MetaNetX MNXR102056

71. Ribonucleoside-diphosphate reductase (ADP), EC 1.17.4.1
   ADP + Reduced thioredoxin => DADP + H2O + Oxidized thioredoxin  (cytosol)
   Genes: (LRATCC53608_RS08195 and LRATCC53608_RS08190 and LRATCC53608_RS06995) or (LRATCC53608_RS08195 and LRATCC53608_RS08190 and LRATCC53608_RS03730) or (LRATCC53608_RS08195 and LRATCC53608_RS08190 and LRATCC53608_RS00990)
   KEGG R02017; MetaNetX MNXR104060

72. Ribonucleoside-diphosphate reductase (ADP) (glutaredoxin)
   ADP + Glutaredoxin (reduced) => DADP + Glutaredoxin (oxidized) + H2O  (cytosol)
   Genes: (b0849_missing and LRATCC53608_RS08195 and LRATCC53608_RS08190) or (LRATCC53608_RS08195 and LRATCC53608_RS08190 and b1064_missing) or (LRATCC53608_RS08195 and LRATCC53608_RS08190 and b3610_missing) or (LRATCC53608_RS08195 and LRATCC53608_RS08190 and b1654_missing)
   MetaNetX MNXR104061

73. Ribonucleoside-diphosphate reductase (GDP), EC 1.17.4.1
   GDP + Reduced thioredoxin => DGDP + H2O + Oxidized thioredoxin  (cytosol)
   Genes: LRATCC53608_RS08190 and LRATCC53608_RS08195
   KEGG R02019; MetaNetX MNXR104062

74. Ribonucleoside-diphosphate reductase (GDP) (glutaredoxin)
   GDP + Glutaredoxin (reduced) => DGDP + Glutaredoxin (oxidized) + H2O  (cytosol)
   Genes: (LRATCC53608_RS08195 and LRATCC53608_RS08190 and b1654_missing) or (b0849_missing and LRATCC53608_RS08195 and LRATCC53608_RS08190) or (LRATCC53608_RS08195 and LRATCC53608_RS08190 and b1064_missing) or (LRATCC53608_RS08195 and LRATCC53608_RS08190 and b3610_missing)
   MetaNetX MNXR104063

75. Ribonucleoside-diphosphate reductase (UDP), EC 1.17.4.1
   Reduced thioredoxin + UDP => DUDP + H2O + Oxidized thioredoxin  (cytosol)
   Genes: (LRATCC53608_RS08195 and LRATCC53608_RS08190 and LRATCC53608_RS06995) or (LRATCC53608_RS08195 and LRATCC53608_RS08190 and LRATCC53608_RS03730) or (LRATCC53608_RS08195 and LRATCC53608_RS08190 and LRATCC53608_RS00990)
   KEGG R02018; MetaNetX MNXR104066

76. Ribonucleoside-diphosphate reductase (UDP) (glutaredoxin)
   Glutaredoxin (reduced) + UDP => DUDP + Glutaredoxin (oxidized) + H2O  (cytosol)
   Genes: (LRATCC53608_RS08195 and LRATCC53608_RS08190 and b1654_missing) or (b0849_missing and LRATCC53608_RS08195 and LRATCC53608_RS08190) or (LRATCC53608_RS08195 and LRATCC53608_RS08190 and b3610_missing) or (LRATCC53608_RS08195 and LRATCC53608_RS08190 and b1064_missing)
   MetaNetX MNXR104067

77. Ribonucleoside triphosphate reductase  ATP, EC 1.17.4.2
   ATP + Reduced thioredoxin => DATP + H2O + Oxidized thioredoxin  (cytosol)
   Genes: ((LLMG_RS07755_missing or LRATCC53608_RS03425) or (LRATCC53608_RS01310 or LRATCC53608_RS03425)) or (LRATCC53608_RS03425 or LRATCC53608_RS05280 or LRATCC53608_RS01310)
   KEGG R02014; MetaNetX MNXR104070

78. Ribonucleoside-triphosphate reductase (ATP) (flavodoxin)
   ATP + 2 Flavodoxin reduced + 2 H+ => DATP + 2 Flavodoxin semi oxidized + H2O  (cytosol)
   Genes: (b0684_missing and LRATCC53608_RS03425) or (LRATCC53608_RS03425 and b3924_missing and b0684_missing and LRATCC53608_RS03430) or (LRATCC53608_RS03425 and b3924_missing and b2895_missing and LRATCC53608_RS03430) or (b2895_missing and LRATCC53608_RS03425)
   MetaNetX MNXR104072

79. Ribonucleoside triphosphate reductase  GTP, EC 1.17.4.2
   GTP + Reduced thioredoxin => DGTP + H2O + Oxidized thioredoxin  (cytosol)
   Genes: ((LLMG_RS07755_missing or LRATCC53608_RS03425) or (LRATCC53608_RS01310 or LRATCC53608_RS03425)) or (LRATCC53608_RS03425 or LRATCC53608_RS05280 or LRATCC53608_RS01310)
   KEGG R02020; MetaNetX MNXR104073

80. Ribonucleoside-triphosphate reductase (GTP) (flavodoxin)
   2 Flavodoxin reduced + GTP + 2 H+ => DGTP + 2 Flavodoxin semi oxidized + H2O  (cytosol)
   Genes: (LRATCC53608_RS03425 and b3924_missing and b0684_missing and LRATCC53608_RS03430) or (LRATCC53608_RS03425 and b3924_missing and b2895_missing and LRATCC53608_RS03430) or (b2895_missing and LRATCC53608_RS03425) or (b0684_missing and LRATCC53608_RS03425)
   MetaNetX MNXR104075

81. Thymidine kinase (ATP:thymidine), EC 2.7.1.145, 2.7.1.21
   ATP + Thymidine => ADP + DTMP + H+  (cytosol)
   Genes: LRATCC53608_RS07445
   Rhea 19129, 19130; KEGG R01567; MetaNetX MNXR104885

82. Xanthosine hydrolase, EC 3.2.2.1
   H2O + Xanthosine => D-Ribose + Xanthine  (cytosol)
   Genes: LRATCC53608_RS01845 or lp_2825_missing or LRATCC53608_RS09475
   Rhea 27994, 27995; KEGG R02143; MetaNetX MNXR105245